One subsystem of AGORA2 Salmonella enterica subsp enterica serovar Infantis str SARB27, a genome-scale metabolic model of Salmonella enterica subsp enterica serovar Infantis str SARB27, version 2.01: 34 reactions and 37 genes.

1. acyl-CoA dehydrogenase (Isobutiryl-CoA), EC 1.3.8.1
   2 isobutyryl-CoA(4-) + O2 → 2 2-Methylprop-2-enoyl-CoA + 2 H2O  (cytosol)
   Genes: SEENIN0B_RS08370

2. (2S)-alpha-Leucine 2,3-aminomutase
   L-leucine ⇌ (3R)-beta-Leucine  (cytosol)
   Genes: SEENIN0B_RS17735

3. dihydroxy-acid dehydratase (2,3-dihydroxy-3-methylbutanoate), EC 4.2.1.9
   (R)-2,3-Dihydroxy-3-methylbutanoate → 3-methyl-2-oxobutanoate + H2O  (cytosol)
   Genes: 596155.6.4011.peg

4. 3-methyl-2-oxobutanoate synthase, EC 2.3.3.13, 4.1.3.12
   3-Carboxy-3-hydroxy-4-methylpentanoate + CoA + H+ ⇌ 3-methyl-2-oxobutanoate + Acetyl-CoA + H2O  (cytosol)
   Genes: 596155.6.118.peg

5. Valine Transaminase, EC 2.6.1.42, 2.6.1.6
   2-Oxoglutarate + L-valine ⇌ 3-methyl-2-oxobutanoate + L-glutamate  (cytosol)
   Genes: 596155.6.4010_18.peg

6. Valine-pyruvate aminotransferase, reversible, EC 2.6.1.66
   Pyruvate + L-valine ⇌ 3-methyl-2-oxobutanoate + L-alanine  (cytosol)
   Genes: 596155.6.3769.peg

7. Isoleucine Transaminase, EC 2.6.1.42
   2-Oxoglutarate + L-isoleucine ⇌ 3-methyl-2-oxopentanoate + L-glutamate  (cytosol)
   Genes: 596155.6.4010_18.peg

8. 2-oxoisovalerate dehydrogenase (acylating; 3-methyl-2-oxopentanoate), EC 1.2.1.25
   3-methyl-2-oxopentanoate + CoA + NAD+ → 2-methylbutanoyl-CoA(4-) + CO2 + NADH  (cytosol)

9. (S)-2-methylbutanoyl-CoA:oxygen 2,3-oxidoreductase, EC 1.3.8.1
   2 2-methylbutanoyl-CoA(4-) + O2 → 2 2-methylcrotonoyl-CoA(4-) + 2 H2O  (cytosol)
   Genes: SEENIN0B_RS08370

10. Leucine Transaminase, EC 2.6.1.42, 2.6.1.6, 2.6.1.67
   2-Oxoglutarate + L-leucine ⇌ 4-methyl-2-oxopentanoate + L-glutamate  (cytosol)
   Genes: 596155.6.4010_18.peg

11. 2-oxoisovalerate dehydrogenase (acylating; 4-methyl-2-oxopentaoate), EC 1.2.1.25
   4-methyl-2-oxopentanoate + CoA + NAD+ ⇌ CO2 + Isovaleryl-CoA + NADH  (cytosol)

12. 3 hydroxyisobutyrate dehydrogenase, EC 1.1.1.31
   3-hydroxy-2-methylpropanoate + NAD+ → 2-methyl-3-oxopropanoate + H+ + NADH  (cytosol)
   Genes: WP_000206958.1 or (SEENIN0B_RS25560 or SEENIN0B_RS18105) or WP_000206958.1

13. methylmalonate-semialdehyde dehydrogenase, EC 1.2.1.27
   2-methyl-3-oxopropanoate + CoA + NAD+ → CO2 + NADH + Propanoyl-CoA  (cytosol)
   Genes: SEENIN0B_RS27755

14. (2R,3S)-3-methylmalate:NAD+ oxidoreductase
   D-erythro-3-Methylmalate + NAD+ → 2-Oxobutanoate + CO2 + NADH  (cytosol)
   Genes: 596155.6.117.peg

15. (S)-2-Aceto-2-hydroxybutanoate pyruvate-lyase (carboxylating), EC 2.2.1.6
   2-Oxobutanoate + Hydroxy ethyl Thiamin diphosphate ⇌ (S)-2-Aceto-2-hydroxybutanoate + Thiamine diphosphate  (cytosol)
   Genes: 596155.6.120_6.peg or 596155.6.121_7.peg or 596155.6.3906_7.peg or 596155.6.3907_6.peg or 596155.6.4008_6.peg or 596155.6.4009_7.peg

16. (S)-2-Aceto-2-hydroxybutanoate isomerase, EC 1.1.1.86, 5.4.99.3
   (S)-2-Aceto-2-hydroxybutanoate ⇌ (R)-3-Hydroxy-3-methyl-2-oxopentanoate  (cytosol)
   Genes: (WP_000024935.1 or SEENIN0B_RS25200) or (SEENIN0B_RS25200 or WP_000024935.1)

17. (R)-2,3-Dihydroxy-3-methylpentanoate:NADP+ oxidoreductase, EC 1.1.1.86
   (R)-2,3-Dihydroxy-3-methylpentanoate + NADP+ ⇌ (R)-3-Hydroxy-3-methyl-2-oxopentanoate + H+ + NADPH  (cytosol)
   Genes: (SEENIN0B_RS25200 or WP_000024935.1) or (WP_000024935.1 or SEENIN0B_RS25200)

18. ketol-acid reductoisomerase (2-Acetolactate), EC 1.1.1.86
   (S)-2-Aceto-2-hydroxybutanoate + H+ + NADPH ⇌ (R)-2,3-Dihydroxy-3-methylpentanoate + NADP+  (cytosol)
   Genes: 596155.6.4016.peg

19. Dihydroxy-acid dehydratase (2,3-dihydroxy-3-methylpentanoate), EC 4.2.1.9
   (R)-2,3-Dihydroxy-3-methylpentanoate → 3-methyl-2-oxopentanoate + H2O  (cytosol)
   Genes: 596155.6.4011.peg

20. pyruvatethiamin diphosphate acetaldehydetransferase, EC 2.2.1.6
   H+ + Pyruvate + Thiamine diphosphate → CO2 + Hydroxy ethyl Thiamin diphosphate  (cytosol)
   Genes: SEENIN0B_RS18235 or ((SEENIN0B_RS24685 or SEENIN0B_RS07445 or SEENIN0B_RS25160) and (SEENIN0B_RS24680 or WP_001563086.1 or SEENIN0B_RS25165 or SEENIN0B_RS07450)) or SEENIN0B_RS07625 or WP_000168439.1 or SEENIN0B_RS18235

21. 2-Acetolactate pyruvate-lyase (carboxylating), EC 2.2.1.6
   (S)-2-Acetolactate + Thiamine diphosphate ⇌ Hydroxy ethyl Thiamin diphosphate + Pyruvate  (cytosol)
   Genes: 596155.6.120_6.peg or 596155.6.121_7.peg or 596155.6.3906_7.peg or 596155.6.3907_6.peg or 596155.6.4008_6.peg or 596155.6.4009_7.peg

22. acetolactate synthase, EC 2.2.1.6
   H+ + 2 Pyruvate → (S)-2-Acetolactate + CO2  (cytosol)
   Genes: WP_000168439.1

23. (S)-2-Acetolactate isomerase, EC 5.4.99.3, 1.1.1.86
   (S)-2-Acetolactate ⇌ 2-Oxo-3-hydroxyisovalerate  (cytosol)
   Genes: 596155.6.4016.peg

24. ketol-acid reductoisomerase (2,3-dihydroxy-3-methylbutanoate), EC 1.1.1.86
   (R)-2,3-Dihydroxy-3-methylbutanoate + NADP+ ⇌ 2-Oxo-3-hydroxyisovalerate + H+ + NADPH  (cytosol)
   Genes: 596155.6.4016.peg

25. ketol-acid reductoisomerase (2,3-dihydroxy-3-methylbutanoate), EC 1.1.1.86
   (R)-2,3-Dihydroxy-3-methylbutanoate + NADP+ ⇌ (S)-2-Acetolactate + H+ + NADPH  (cytosol)
   Genes: 596155.6.4016.peg

26. Lipoamide synthase, EC 1.2.4.1
   S-Acetyldihydrolipoamide + Thiamine diphosphate → Hydroxy ethyl Thiamin diphosphate + lipoamide  (cytosol)
   Genes: SEENIN0B_RS07625

27. 3-isopropylmalate dehydrogenase (EC 1.1.1.85)
   3-Carboxy-2-hydroxy-4-methylpentanoate + NAD+ ⇌ 3-Carboxy-4-methyl-2-oxopentanoate + H+ + NADH  (cytosol)
   Genes: 596155.6.117.peg

28. 2-Oxo-4-methyl-3-carboxypentanoate decarboxylation, EC 1.1.1.85
   3-Carboxy-4-methyl-2-oxopentanoate + H+ → 4-methyl-2-oxopentanoate + CO2  (cytosol)

29. 3-isopropylmalate dehydratase, EC 4.2.1.33
   3-Carboxy-2-hydroxy-4-methylpentanoate ⇌ 2-Isopropylmaleate + H2O  (cytosol)
   Genes: 596155.6.115_16.peg or 596155.6.116_15.peg

30. 2-isopropylmalate hydratase, EC 4.2.1.33
   2-Isopropylmaleate + H2O ⇌ 3-Carboxy-3-hydroxy-4-methylpentanoate  (cytosol)
   Genes: 596155.6.115_16.peg or 596155.6.116_15.peg

31. 2-Methylacetyl-CoA thiolase, EC 2.3.1.16
   2-methylacetoacetyl-CoA(4-) + CoA → Acetyl-CoA + Propanoyl-CoA  (cytosol)
   Genes: SEENIN0B_RS25555 or WP_001248118.1 or SEENIN0B_RS18110 or WP_000438778.1

32. (2R,3S)-2-methylmalyl-CoA hydro-lyase (2-methylfumaryl-CoA-forming)
   L-erythro-3-Methylmalyl-CoA ⇌ H2O + H+ + Mesaconyl-CoA  (cytosol)
   Genes: SEENIN0B_RS18105 or SEENIN0B_RS25560

33. methylmalonate-semialdehyde dehydrogenase (propanol), EC 1.2.1.27
   CoA + NAD+ + Propanal → H+ + NADH + Propanoyl-CoA  (cytosol)
   Genes: SEENIN0B_RS16530

34. methylmalonate-semialdehyde dehydrogenase (malonic semialdehyde), EC 1.2.1.27
   CoA + 3-oxopropanoate + NAD+ → Acetyl-CoA + CO2 + NADH  (cytosol)
   Genes: SEENIN0B_RS27755

Subsystem: Valine, leucine, and isoleucine metabolism